# Naphthalene degradation - Corynebacterium pseudotuberculosis 42/02-A
KEGG pathway cos00626
Organism: Corynebacterium pseudotuberculosis 42/02-A (Prokaryotes > Bacteria > Actinomycetota > Corynebacterium)
Projected from a reference pathway through KEGG orthologs, so not all of it need apply to this organism.
Class: Metabolism > Xenobiotics biodegradation and metabolism

## Reactions
- 1-Hydroxymethylnaphthalene => 1-Naphthaldehyde. 1-Hydroxymethylnaphthalene + NAD+ <=> 1-Naphthaldehyde + NADH + H+ (R06917, EC 1.1.1.1). Catalysed by alcohol dehydrogenase, propanol-preferring: adhA (Cp4202_1884).
- (2-Naphthyl)methanol => 2-Naphthaldehyde. (2-Naphthyl)methanol + NAD+ <=> 2-Naphthaldehyde + NADH + H+ (R06927, EC 1.1.1.1). Catalysed by alcohol dehydrogenase, propanol-preferring: adhA.
